Fructose and mannose metabolism in Lactiplantibacillus plantarum WCFS1
Subsystem of Lactobacillus_SEED_model (SystemsBioinformatics/pub-data), a genome-scale metabolic model of Lactiplantibacillus plantarum WCFS1. It holds 9 reactions and 13 genes.
The model file names no subsystems; reactions are grouped by the subsystem or pathway that their identifiers have in BiGG, VMH, KEGG or MetaCyc, so a group may be only a fragment of its pathway.

1. D sorbitol 6 phosphate NAD 2 oxidoreductase (R_rxn03886_c0), EC 1.1.1.140
   NAD + Sorbitol 6-phosphate <=> H+ + NADH + D-fructose-6-phosphate  (cytosol_0)
   Genes: (lp_3657 or lp_3623) or (lp_3657 or lp_3623)
   Note: PROTEIN_ASSOCIATION:((lp_3657 or lp_3623) or (lp_3657 or lp_3623))

2. ATP 6 deoxy L galactose 1 phosphotransferase (R_rxn02262_c0), EC 2.7.1.52
   ATP + L-Fucose <=> H+ + ADP + L-Fucose 1-phosphate  (cytosol_0)
   Genes: lp_2096
   Note: PROTEIN_ASSOCIATION:lp_2096

3. ATP D fructose 1 phosphotransferase (R_rxn00627_c0), EC 2.7.1.3
   ATP + D-Fructose <=> H+ + ADP + D-fructose-1-phosphate  (cytosol_0)
   Genes: lp_0913
   Note: PROTEIN_ASSOCIATION:lp_0913

4. ATP D fructose 1 phosphate 6 phosphotransferase (R_rxn01492_c0), EC 2.7.1.56
   ATP + D-fructose-1-phosphate <=> H+ + ADP + D-fructose-1,6-bisphosphate  (cytosol_0)
   Genes: (lp_2096 and unknown gene) or lp_3482
   Note: PROTEIN_ASSOCIATION:((lp_2096 and Unknown) or lp_3482)

5. D Fructose 1 phosphate D glyceraldehyde 3 phosphate lyase (R_rxn01870_c0), EC 4.1.2.13
   D-fructose-1-phosphate <=> D-Glyceraldehyde + Glycerone-phosphate  (cytosol_0)
   Genes: lp_0330
   Note: PROTEIN_ASSOCIATION:lp_0330

6. L Rhamnulose 1 phosphate lactaldehyde lyase (R_rxn01621_c0), EC 4.1.2.19
   L-Rhamnulose 1-phosphate <=> Glycerone-phosphate + L-Lactaldehyde  (cytosol_0)
   Genes: lp_3592 or (lp_2659 or lp_3551)
   Note: PROTEIN_ASSOCIATION:(lp_3592 or (lp_2659 or lp_3551))

7. ATP D glyceraldehyde 3 phosphotransferase (R_rxn00780_c0), EC 2.7.1.28
   ATP + D-Glyceraldehyde <=> H+ + ADP + Glyceraldehyde3-phosphate  (cytosol_0)
   Genes: lp_2272 or lp_3266
   Note: PROTEIN_ASSOCIATION:(lp_2272 or lp_3266)

8. L Rhamnose ketol isomerase (R_rxn01761_c0), EC 5.3.1.14
   L-Rhamnose <=> L-Rhamnulose  (cytosol_0)
   Genes: lp_3593 or lp_3593
   Note: PROTEIN_ASSOCIATION:(lp_3593 or lp_3593)

9. ATP L rhamnulose 1 phosphotransferase (R_rxn02161_c0), EC 2.7.1.5
   ATP + L-Rhamnulose <=> H+ + ADP + L-Rhamnulose 1-phosphate  (cytosol_0)
   Genes: lp_3595
   Note: PROTEIN_ASSOCIATION:lp_3595